One subsystem of 2015_11_23_fitted_model (marichards/methanococcus), a genome-scale metabolic model of an organism or community that the file does not name: 4 reactions and 4 genes.

1. 6-Carboxyhyxanoate:CoA ligase (AMP-forming), EC 6.2.1.14
   H+ + CoA + ATP + Pimelate => PPi + AMP + Pimeloyl-CoA  (cytosol)
   Genes: mmp1575

2. S-Adenosyl-L-methionine:8-amino-7-oxononanoate aminotransferase, EC 2.6.1.62
   S-Adenosyl-L-methionine + 8-Amino-7-oxononanoate <=> 7-8-Diaminononanoate + S-Adenosyl-4-methylthio-2-oxobutanoate  (cytosol)
   Genes: mmp0865

3. 7,8-Diaminononanoate:carbon-dioxide cyclo-ligase, EC 6.3.3.3
   CO2 + ATP + 7-8-Diaminononanoate => 3 H+ + Phosphate + ADP + Dethiobiotin  (cytosol)
   Genes: mmp1573

4. Biotin synthase, EC 2.8.1.6
   S-Adenosyl-L-methionine + Dethiobiotin + S => H+ + L-Methionine + 5'-Deoxyadenosine + BIOT  (cytosol)
   Genes: mmp1238

Genes: mmp1575, mmp1238, mmp1573, mmp0865

Subsystem: Biotin Biosynthesis